Reactions with no subsystem in Brevibacillus massiliensis
Subsystem of 1118054.3 (emmamglass/ProbioticsAndWomensHealth), a genome-scale metabolic model of Brevibacillus massiliensis. It holds 107 reactions and 219 genes.
Gene identifiers with a prefix, such as pmob:HG718_01310, appear to be sequence matches in KEGG and can belong to other species.

1. ATP:adenylylsulfate 3'-phosphotransferase (rxn03372_c), EC 2.7.1.25
   Adenylylselenate + ATP <=> 3'-Phosphoadenylylselenate + ADP + H+  (cytosol)
   Genes: pmob:HG718_01310 or bagr:BA6348_09670 or anc:GBB76_10480 or bvl:BF3285c1_0489 or ato:CIW82_12700

2. Dinucleotide nucleotidohydrolase (rxn05763_c), EC 3.6.1.9
   Dinucleotide + H2O <=> 2 Mononucleotide + 2 H+  (cytosol)
   Genes: nah:F5544_28270

3. tRNA-guanine:queuine tRNA-ribosyltransferase (rxn06485_c), EC 2.4.2.29
   Base Q + tRNA guanine <=> tRNA queuine + Guanine  (cytosol)
   Genes: bagr:BA6348_19630 or psf:PSE_3210

4. N-Acetylmuramoyl-Ala amidohydrolase (rxn02875_c), EC 3.5.1.28
   N-Acetylmuramoyl-Ala + H2O <=> N-Acetyl-D-muramoate + L-Alanine  (cytosol)
   Genes: ctc:CTC_00260 or blr:BRLA_c007170 or tep:TepRe1_0751 or plv:ERIC2_c03930 or cbe:Cbei_0503 or pmq:PM3016_5419 or bagr:BA6348_16920 or csc:Csac_1743 or plv:ERIC2_c14360 or sbx:CA265_17880 or pjd:Pjdr2_1663 or bbe:BBR47_15960 or aar:Acear_1587 or asm:MOUSESFB_0218 or dku:Desku_2110 or aoe:Clos_2547 or bfm:BP422_27900 or say:TPY_1640 or nth:Nther_1077 or bmeg:BG04_76 or bbe:BBR47_04720 or bfm:BP422_06495 or tco:Theco_0695 or bagr:BA6348_21925 or paee:R70331_20115 or ppq:PPSQR21_028280 or bagr:BA6348_19555 or tfr:BR63_05595 or nth:Nther_2183 or roc:HF520_02550 or swo:Swol_0126 or ppsc:EHS13_11080 or tep:TepRe1_0598 or blr:BRLA_c002150 or bagr:BA6348_00130 or cth:Cthe_0605 or dhd:Dhaf_4849 or salq:SYNTR_1887 or dku:Desku_0366 or cth:Cthe_0243

5. Protein biosynthesis (protein_rxn)
   0.5 L-Alanine + 0.25 L-Arginine + 0.5 L-Asparagine + 0.5 L-Aspartate + 0.05 L-Cysteine + 0.25 L-Glutamine + 0.5 L-Glutamate + 0.5 Glycine + 0.05 L-Histidine + 0.5 L-Isoleucine + 0.5 L-Leucine + 0.5 L-Lysine + 0.25 L-Methionine + 0.5 L-Phenylalanine + 0.25 L-Proline + 0.5 L-Serine + 0.5 L-Threonine + 0.05 L-Tryptophan + 0.25 L-Tyrosine + 0.5 L-Valine + H2O + 20 ATP => Protein biosynthesis + 20 ADP + 20 Phosphate  (cytosol)

6. Biomass Reaction (biomass_GmNeg)
   0.4 Protein biosynthesis + 0.15 RNA transcription + 0.05 DNA replication + 0.05 Lipid + 0.2 Cofactor Pool + 20 H2O + 20 ATP => Biomass + 20 ADP + 20 Phosphate  (cytosol)

7. Cytochrome C Oxidase (rxn33884_c), EC 1.7.2.1, 1.9.3.1
   4 Cytochrome c2+ + O2 + 4 H+ <=> 4 Cytochrome c3+ + 2 H2O  (cytosol)
   Genes: lfb:C1X05_02285 or bbe:BBR47_50100 or hhy:Halhy_4875 or blr:BRLA_c027950 or bcoh:BC6307_10290 or bagr:BA6348_06435 or tab:CIG75_03395 or bagr:BA6348_06425

8. Monocarboxylic acid amide amidohydrolase (rxn06522_c), EC 3.5.1.4
   Monocarboxylic acid amide + H2O <=> Carboxylic acid + NH3  (cytosol)
   Genes: lagg:B0E33_10030 or bbe:BBR47_52900 or dca:Desca_1371 or pgq:FK545_11985 or sti:Sthe_1222 or vei:Veis_0353 or ptb:DER53_03820

9. NADH:(quinone-acceptor) oxidoreductase (rxn06429_c), EC 1.6.5.2
   Vitamin K + NADH + H+ <=> Reduced Vitamin K + NAD  (cytosol)
   Genes: coh:EAV92_21005 or and:GRQ40_03300 or pact:CA264_10595 or skl:C7J89_00915 or pleo:OHA_1_02808

10. Cyanoglycoside glucohydrolase (rxn32425_c), EC 3.2.1.21
   Cyanoglycoside + H2O <=> Cyanohydrin + D-Glucose  (cytosol)
   Genes: xhy:FZ025_16700 or amd:AMED_4002

11. B-Galactosidase (rxn29965_c), EC 3.2.1.108, 3.2.1.23
   Galactose + D-Glucose => LACT + H2O  (cytosol)
   Genes: kpnk:BN49_2708

12. 2-oxoglutarate synthase (rxn31312_c), EC 1.2.7.3
   Succinyl-CoA + CO2 + H+ + Reducedferredoxin <=> CoA + 2-Oxoglutarate + Oxidizedferredoxin  (cytosol)
   Genes: bagr:BA6348_13665 or blr:BRLA_c032100

13. (FeFe)-hydrogenase (rxn35454_c), EC 1.12.7.2, 1.12.99.-
   2 H+ + 2 Reducedferredoxin <=> 2 Oxidizedferredoxin + H2  (cytosol)
   Genes: barc:AOA65_1904 or atm:ANT_22050 or mfo:Metfor_0144

14. 4-(phosphonooxy)threonine:NAD oxidoreductase (rxn11663_c), EC 1.1.1.262
   NAD + 4-(Phosphonooxy)-threonine => NADH + CO2 + 3-Amino-2-oxopropyl phosphate  (cytosol)
   Genes: rhj:HZY79_12550 or rhk:Kim5_PC00514

15. Purine-Nucleoside:Phosphate Ribosyltransferase (rxn01684_c), EC 2.4.2.1
   Purine + Ribose 1-phosphate => Nebularine + Phosphate  (cytosol)
   Genes: blr:BRLA_c017400 or keb:GXN75_08280 or vpn:A21D_03316 or blr:BRLA_c027370

16. 2-Propyn-1-al:NAD+ oxidoreductase (rxn32956_c), EC 1.2.1.3
   2-Propyn-1-al + H2O + NAD <=> Propynoate + NADH + 2 H+  (cytosol)
   Genes: anx:ACH33_09655 or bagr:BA6348_15460 or lao:AOX59_02530 or sld:T261_0279 or cnc:CNE_BB1p05400

17. Pled (rxn26310_c), EC 2.7.7.65
   2 GTP <=> 2 PPi + 2 H+ + cdiGMP  (cytosol)
   Genes: ric:BA173_06285 or thig:FE785_10780 or gen:GM3709_847 or twi:Thewi_2388 or rbs:RHODOSMS8_00412 or cpaf:C6V80_04745 or mai:MICA_1955 or kst:KSMBR1_1896 or metu:GNH96_11940 or azo:azo1444 or wsu:WS0414 or nap:C3L23_05350 or bif:N288_19860 or tjr:TherJR_1765 or caby:Cabys_1929 or metm:MSMTP_1866 or mhor:MSHOH_2111 or mzi:HWN40_09105 or vai:BU251_08530 or kal:KALB_2852 or sesp:BN6_44170 or sulf:CAP31_10900 or sphy:CHN51_07405

18. Phosphodiesterase (Misleading) (rxn26073_c), EC 3.1.4.52
   cdiGMP + H2O <=> 5'-Phosphoguanylyl(3'->5')guanosine + H+  (cytosol)
   Genes: mad:HP15_p187g91 or scot:HBA18_16695 or amal:I607_15875 or gxy:GLX_14440 or zdf:AN401_00140 or salh:HMF8227_02526 or bsan:CHH28_07175

19. 15-cis-phytoene:plastoquinone oxidoreductase (rxn16495_c), EC 1.3.5.5
   15-cis-Phytoene + 2 Plastoquinone <=> (6E,10Z,12E,14E,16Z,18E,20E,22Z,26E)-2,6,10,14,19,23,27,31-octamethyldotriaconta-2,6,10,12,14,16,18,20,22,26,30-undecaene + 2 Plastoquinol  (cytosol)
   Genes: bbe:BBR47_19760

20. R07510 (rxn32292_c), EC 1.14.99.-
   15-cis-Phytoene => 9,9'-Di-cis-zeta-carotene + 4 H+  (cytosol)
   Genes: bbe:BBR47_19760

21. 3'(2'),5'-BISPHOSPHATE-NUCLEOTIDASE-RXN (rxn32810_c), EC 3.1.3.7
   H2O + Adenosine 3-5-bisphosphate => Phosphate + AMP  (cytosol)
   Genes: tfr:BR63_04770 or bagr:BA6348_00660 or bbe:BBR47_34300 or poa:CW731_04155 or kst:KSMBR1_2007 or bagr:BA6348_10930 or dori:FH5T_03090 or dat:HRM2_10850

22. Dihydrolipoyllysine-Residue (2-Methylpropanoyl)Transferase, Isovaleryl-Coa Forming (rxn35539_c), EC 2.3.1.168
   S-(3-Methylbutanoyl)-dihydrolipoamide + CoA <=> Dihydrolipoamide + Isovaleryl-CoA  (cytosol)
   Genes: brw:GOP56_01730

23. Dihydrolipoyllysine-Residue (2-Methylpropanoyl)Transferase, 2-Methylbutanoyl-Coa Forming (rxn35537_c), EC 2.3.1.168
   CoA + S-(2-Methylbutanoyl)-dihydrolipoamide <=> Dihydrolipoamide + 2-Methylbutyryl-CoA  (cytosol)
   Genes: brw:GOP56_01730

24. Dihydrolipoamide Dehydrogenase (rxn38078_c), EC 1.8.1.4
   NAD + Dihydrolipoamide <=> NADH + H+ + Lipoamide  (cytosol)
   Genes: bfm:BP422_11595 or anx:ACH33_03880 or bbe:BBR47_23680

25. 3-Methyl-2-Oxobutanoate:Lipoamide Oxidoreductase(Decarboxylating And Acceptor-2-Methylpropanoylating) (rxn30541_c), EC 1.2.4.4
   Lipoamide + H+ + 3-Methyl-2-oxobutanoate => S-(2-Methylpropionyl)-dihydrolipoamide + CO2  (cytosol)
   Genes: sta:STHERM_c19760 or bagr:BA6348_17265 or bfm:BP422_07055 or psub:Pelsub_P0923

26. 2-oxoisovalerate dehydrogenase, putative / 3-methyl-2-oxobutanoate dehydrogenase, putative / branched-chain alpha-keto acid dehydrogenase E1 alpha subunit, putative (rxn31250_c), EC 1.2.4.4
   2-Oxo-3-methylvalerate + H+ + Lipoamide <=> S-(2-Methylbutanoyl)-dihydrolipoamide + CO2  (cytosol)
   Genes: sta:STHERM_c19760 or bagr:BA6348_17265 or bfm:BP422_07055 or psub:Pelsub_P0923

27. PYRUVATEDECARB-RXN (rxn38276_c), EC 1.2.4.1
   Pyruvate + H+ + Lipoamide => CO2 + S-Acetyldihydrolipoamide  (cytosol)
   Genes: bagr:BA6348_13940 or bbe:BBR47_32980 or smf:Smon_1217 or smf:Smon_1218 or ppd:Ppro_1027

28. menaquinol:O2 oxidoreductase (H+-transporting) (rxn16334_c), EC 1.10.3.12
   O2 + 2 Menaquinol <=> 2 H2O + 2 mql7  (cytosol)
   Genes: lyb:C3943_16690 or gst:HW35_01950 or hmn:HM131_18165 or gst:HW35_01960 or gst:HW35_01955

29. (3R)-3-hydroxyacyl-CoA hydro-lyase (rxn16544_c), EC 4.2.1.119
   (R)-3-Hydroxyacyl-CoA <=> trans-2-Enoyl-CoA + H2O  (cytosol)
   Genes: nas:GCU68_16465 or htu:Htur_2338

30. (R,R)-Tartrate Carboxy-Lyase (D-Glycerate-Forming) (rxn01285_c), EC 4.1.1.73
   H+ + Tartrate => CO2 + Glycerate  (cytosol)
   Genes: keb:GXN75_04315 or bfm:BP422_23820

31. UDP-N-acetyl-D-glucosamine:protein-O-beta-N-acetyl-D-glucosaminyl transferase (rxn16520_c), EC 2.4.1.255
   [Protein]-L-serine + UDP-N-acetylglucosamine <=> [Protein]-3-O-(N-acetyl-D-glucosaminyl)-L-serine + UDP  (cytosol)
   Genes: cyb:CYB_0476

32. (5-L-Glutamyl)-Peptide:Se-Methylselenocysteine 5-Glutamyltransferase (rxn06817_c), EC 2.3.2.2
   Se-Methylselenocysteine + (5-L-Glutamyl)-peptide <=> 5-L-Glutamyl-Se-methylselenocysteine + Peptide  (cytosol)
   Genes: bagr:BA6348_12760 or bagr:BA6348_25795 or tum:CBW65_03350

33. gamma-glutamyltranspeptidase family protein (rxn31675_c), EC 2.3.2.2
   Leukotriene C4 + H2O <=> LTD4 + 2-Aminoglutaric acid  (cytosol)
   Genes: bagr:BA6348_12760 or bagr:BA6348_25795 or tum:CBW65_03350

34. Gamma Glutamyl Beta Aminopropiononitrile Amidohydrolase (rxn31443_c)
   2-Aminoglutaric acid + H+ + L-3-Cyanoalanine => gamma-Glutamyl-3-aminopropiononitrile + H2O + CO2  (cytosol)
   Genes: bagr:BA6348_12760 or bagr:BA6348_25795 or tum:CBW65_03350

35. Plastoquinol:oxidized-plastocyanin oxidoreductase (rxn12059_c), EC 1.10.9.1
   Plastoquinol-9 + 2 Oxidized plastocyanin <=> Plastoquinone A + 2 Reduced plastocyanin + 2 H+  (cytosol)
   Genes: cpc:Cpar_1735

36. Plastoquinol:oxidized-plastocyanin oxidoreductase (rxn11995_c), EC 1.10.9.1
   Plastoquinol-1 + 2 Oxidized plastocyanin <=> Plastoquinone-1 + 2 H+ + 2 Reduced plastocyanin  (cytosol)
   Genes: cpc:Cpar_1735

37. 1.3.1.10-RXN (rxn37889_c), EC 1.3.1.104, 1.3.1.39
   Acyl-[acyl-carrier protein] + NADP <=> trans-2,3-Dehydroacyl-[acyl-carrier protein] + NADPH + H+  (cytosol)
   Genes: bagr:BA6348_10900

38. Udp Glucose Nad 6 Oxidoreductase (rxn31394_c)
   H2O + NAD + UDP-glucose => UDPglucuronate + NADH + 4 H+  (cytosol)
   Genes: gel:IB49_09145 or thet:F1847_05205

39. CTP:tRNA cytidylyltransferase (rxn16221_c), EC 2.7.7.72
   tRNA with a 3' cytidine + CTP <=> tRNA with a 3' CC + PPi + H+  (cytosol)
   Genes: bbe:BBR47_25000 or xop:PXO_04446 or afu:AF_0410

40. ATP:tRNA adenylyltransferase (rxn16223_c), EC 2.7.7.72
   tRNA with a 3' CC + ATP <=> tRNA with a 3' CCA end + PPi + H+  (cytosol)
   Genes: bbe:BBR47_25000 or xop:PXO_04446 or afu:AF_0410

41. dTDPglucose 4-epimerase (rxn32605_c), EC 5.1.3.2
   dTDPglucose <=> dTDP-galactose  (cytosol)
   Genes: caci:CLOAM1261 or keb:GXN75_16675 or bcy:Bcer98_0430

42. Fadh2:Nad+ Oxidoreductase (rxn08458_c), EC 1.5.1.37
   NADH + FAD + H+ <=> NAD + FADH2  (cytosol)
   Genes: pbj:VN24_18680 or bko:CKF48_21905 or ljo:LJ_0549

43. Alpha-Amylase, Amy3, Putative / 1,4-Alpha-D-Glucan Glucanohydrolase, Putative (rxn31228_c), EC 3.2.1.1
   Starch <=> Dextrin  (cytosol)
   Genes: badl:BADO_1639

44. Acetaldehyde oxime hydro-lyase (rxn02030_c), EC 4.99.1.5
   Aldoxime <=> H2O + R-CN  (cytosol)
   Genes: noh:G5V57_16060

45. [enzyme]-S-sulfanylcysteine:tRNA-uridine sulfurtransferase(ATP-hydrolysing) (rxn14132_c), EC 2.8.1.4
   tRNA uridine + C15812 + ATP <=> tRNA containing s2U + C15811 + PPi + AMP  (cytosol)
   Genes: fph:Fphi_1863 or bfm:BP422_10835

46. 2-dehydro-L-idonate:NADP+ 5-oxidoreductase (rxn15833_c), EC 1.1.1.274
   2-Dehydro-D-galactonate + NADP <=> 2,5-diketo-D-gluconate + NADPH + H+  (cytosol)
   Genes: sbh:SBI_02740 or aori:SD37_31385

47. Atp:L-Selenomethione S-Adenosyltransferase (rxn03264_c), EC 2.5.1.6
   H2O + ATP + Selenomethionine <=> Se-Adenosylselenomethionine + Phosphate + PPi + H+  (cytosol)
   Genes: bfm:BP422_22715

48. rxn03282 (rxn03282_c), EC 1.1.1.1
   5beta-Cholestane-3alpha,7alpha,26-triol + NAD <=> NADH + H+ + 3alpha,7alpha-Dihydroxy-5beta-cholestan-26-al  (cytosol)
   Genes: rle:pRL120602 or pasa:BAOM_1983 or reh:H16_B1699 or rpc:RPC_2974

49. 3alpha,7alpha-Dihydroxy-5beta-cholestan-26-al:NAD+ oxidoreductase (rxn33557_c), EC 1.2.1.3
   3alpha,7alpha-Dihydroxy-5beta-cholestan-26-al + H2O + NAD <=> 3alpha,7alpha-Dihydroxy-5beta-cholestanate + NADH + 2 H+  (cytosol)
   Genes: anx:ACH33_09655 or bagr:BA6348_15460 or lao:AOX59_02530 or sld:T261_0279 or cnc:CNE_BB1p05400

50. N-acyl-L-homoserine-lactone lactonohydrolase (rxn14399_c), EC 3.1.1.81
   N-Acyl-L-homoserine lactone + H2O <=> N-Acyl-L-homoserine + H+  (cytosol)
   Genes: kbs:EPA93_06405 or iva:Isova_0276 or psul:AU252_01315 or pasa:BAOM_2524

51. UDP-glucose:ditrans,octacis-undecaprenyl-phosphate glucose phosphotransferase (rxn16485_c), EC 2.7.8.31
   (2Z,6Z,10Z,14Z,18Z,22Z,26Z,30Z,34E,38E)-3,7,11,15,19,23,27,31,35,39,43-undecamethyltetratetraconta-2,6,10,14,18,22,26,30,34,38,42-undecaen-1-yl phosphate + UDP-glucose <=> alpha-D-Glucopyranosyl-diphospho-ditrans,octacis-undecaprenol + UMP  (cytosol)
   Genes: met:M446_4990

52. Se-Adenosylselenohomocysteine hydrolase (rxn03378_c), EC 3.3.1.1
   Se-Adenosylselenohomocysteine + H2O <=> Selenohomocysteine + Adenosine  (cytosol)
   Genes: bagr:BA6348_11900

53. Fructokinase (rxn33497_c), EC 2.7.1.1, 2.7.1.4
   ATP + D-Fructose <=> ADP + H+ + D-fructose-6-phosphate  (cytosol)
   Genes: micg:GJV80_01630

54. L-Phenylalanine,Tetrahydrobiopterin:Oxygen Oxidoreductase(4-Hydroxylating) (rxn04989_c), EC 1.14.16.1
   O2 + L-Phenylalanine + Tetrahydrobiopterin => L-Tyrosine + 4a-Hydroxytetrahydrobiopterin  (cytosol)
   Genes: blr:BRLA_c028110

55. 4a-hydroxytetrahydrobiopterin hydro-lyase (rxn03236_c), EC 4.2.1.96
   4a-Hydroxytetrahydrobiopterin <=> Dihydrobiopterin + H2O  (cytosol)
   Genes: bbe:BBR47_21330

56. acetyl-CoA:phosphinothricin N-acetyltransferase (rxn15875_c), EC 2.3.1.183
   L-2-Amino-4-(hydroxymethylphosphinyl)butanoate + Acetyl-CoA <=> N-Acetylphinothricin + CoA + H+  (cytosol)
   Genes: svc:STVA_27230

57. 4-O-beta-D-mannopyranosyl-D-glucopyranose:phosphate alpha-D-mannosyltransferase (rxn16788_c), EC 2.4.1.281
   D-Mannose1-phosphate + ALPHA-D-GLUCOSE => (Glc)1 (Man)1 + Phosphate  (cytosol)
   Genes: stq:Spith_0081

58. acetyl-[acyl-carrier-protein]: malonateS-[acyl-carrier-protein]transferase (rxn14087_c), EC 2.3.1.187
   Malonate + H+ + Acetyl-ACP <=> Acetate + Malonyl-acyl-carrierprotein-  (cytosol)
   Genes: bkw:BkAM31D_07960

59. O3-Acetyl-L-serine acetate-lyase (adding hydrogen sulfide) (rxn33241_c), EC 2.5.1.47, 2.5.1.49
   H2S2O3 + O-Acetyl-L-serine + trdrd <=> Acetate + Sulfite + L-Cysteine + trdox + H+  (cytosol)
   Genes: rpm:RSPPHO_02409 or csr:Cspa_c17650 or blr:BRLA_c014710 or bbe:BBR47_04480 or toc:Toce_0711 or tpi:TREPR_0229 or bbe:BBR47_01700 or pfla:Pflav_073950

60. Citrate Oxaloacetate-Lyase (Forming Acetate From The Pro-S Carboxymethyl Group Of Citrate) (rxn00265_c), EC 4.1.3.6
   Citrate <=> Acetate + Oxaloacetate  (cytosol)
   Genes: pbut:DTO10_25740

61. O-Succinylhomoserine (Thiol)-Lyase (rxn32907_c), EC 2.5.1.48
   L-Cysteine + O-Succinyl-L-homoserine => Cystathionine + Succinate + H+  (cytosol)
   Genes: bagr:BA6348_11730

62. 2'-Deoxyribonucleoside Triphosphate:Oxydized-Thioredoxin 2'-Oxidoreductase (rxn06648_c), EC 1.17.4.2
   2'-Deoxyribonucleoside triphosphate + H2O + trdox <=> Ribonucleoside triphosphate + trdrd  (cytosol)
   Genes: bagr:BA6348_22035

63. (S)-2-Acetolactate pyruvate-lyase (carboxylating) (rxn34626_c), EC 2.2.1.6
   Pyruvate + 2-Hydroxyethyl-ThPP <=> TPP + (2S)-2-hydroxy-2-methyl-3-oxobutanoate  (cytosol)
   Genes: pmq:PM3016_2718 or bvv:BHK69_30365 or bagr:BA6348_20850 or bagr:BA6348_20845

64. (S)-2-Aceto-2-hydroxybutanoate pyruvate-lyase (carboxylating) (rxn31792_c), EC 2.2.1.6
   2-Oxobutyrate + 2-Hydroxyethyl-ThPP <=> TPP + 2-Aceto-2-hydroxybutanoate  (cytosol)
   Genes: pmq:PM3016_2718 or bvv:BHK69_30365 or bagr:BA6348_20850 or bagr:BA6348_20845

65. 2-Acetolactate pyruvate-lyase (carboxylating) (rxn33391_c), EC 2.2.1.6
   Pyruvate + 2-Hydroxyethyl-ThPP <=> TPP + ALCTT  (cytosol)
   Genes: pmq:PM3016_2718 or bvv:BHK69_30365 or bagr:BA6348_20850 or bagr:BA6348_20845

66. Nicotinate Nucleotide Pyrophosphate Phosphoribosyltransferase Carboxylating (rxn31437_c)
   H+ + 5 PRPP + 3 Quinolinate => 6 PPi + 13 CO + 3 Nicotinate ribonucleotide  (cytosol)
   Genes: keb:GXN75_14860

67. 4-Carboxy-4-hydroxy-2-oxoadipate hydro-lyase (rxn03272_c), EC 4.2.1.80
   4-Carboxy-4-hydroxy-2-oxoadipate <=> 4-Carboxy-2-oxo-3-hexenedioate + H2O  (cytosol)
   Genes: ebw:BWG_0239

68. Methanol Hydrogen Peroxide Oxidoreductase (rxn31397_c), EC 1.11.1.21, 1.11.1.6, 1.11.1.7
   Methanol + H2O2 => 2 H2O + Formaldehyde  (cytosol)
   Genes: pow:IJ21_45190

69. dimethylglycine dehydrogenase (rxn12739_c), EC 1.5.99.2
   H2O + FAD + Dimethylglycine <=> Formaldehyde + Sarcosine + FADH2  (cytosol)

70. Aconitate Hydratase, Glyoxysome (rxn35518_c), EC 4.2.1.3
   Citrate <=> Isocitrate  (cytosol)
   Genes: bagr:BA6348_09920

71. Histidinol dehydrogenase (rxn28381_c), EC 1.1.1.23
   H2O + 2 NAD + L-Histidinol <=> 2 NADH + 3 H+ + L-Histidine  (cytosol)
   Genes: bbe:BBR47_52700

72. Reduced-Riboflavin:Nad+ Oxidoreductase (rxn08521_c), EC 1.5.1.30, 1.5.1.41
   NADH + 2 H+ + Riboflavin <=> Reduced riboflavin + NAD  (cytosol)
   Genes: ljo:LJ_0549

73. ATP:N-acetyl-D-glucosamine 1-phosphotransferase (rxn15882_c), EC 2.7.1.162
   ATP + N-Acetyl-beta-D-glucosamine <=> 2-acetamido-2-deoxy-1-O-phosphonato-alpha-D-glucopyranose + ADP + H+  (cytosol)
   Genes: mbas:ALGA_0544

74. Malate Oxidase (rxn20161_c), EC 1.1.3.3
   O2 + L-Malate => H2O2 + Oxaloacetate  (cytosol)
   Genes: bmet:BMMGA3_01925

75. Acylphosphatase (rxn34191_c), EC 3.6.1.7
   H2O + 1,3-Bisphospho-D-glycerate => Phosphate + H+ + 3-Phosphoglycerate  (cytosol)
   Genes: tna:CTN_1147

76. GDP-mannose:D-Glc-beta-(1->4)-Glc-alpha-1-diphospho-ditrans,octacis-undecaprenol 3-alpha-mannosyltransferase (rxn16581_c), EC 2.4.1.252
   D-Glc-beta-(1->4)-Glc-alpha-1-diphospho-ditrans,octacis-undecaprenol + GDP-mannose <=> D-Man-alpha-(1->3)-D-Glc-beta-(1->4)-D-Glc-alpha-1-diphospho-ditrans,octacis-undecaprenol + GDP  (cytosol)
   Genes: hmc:HYPMC_1765

77. 2-Methyl-3-oxopropanoate:NAD+ oxidoreductase (CoA-propanoylating) (rxn00671_c), EC 1.2.1.27
   3-Oxo-2-methylpropanoate + NAD + CoA <=> NADH + CO2 + Propionyl-CoA  (cytosol)
   Genes: bagr:BA6348_14180

78. precorrin-6Y C5,15-methyltransferase (decarboxylating) (rxn04051_c), EC 2.1.1.132
   2 S-Adenosyl-L-methionine + Cobalt-precorrin 6B <=> Cobalt-precorrin 8 + CO2 + 2 S-Adenosyl-homocysteine + H+  (cytosol)
   Genes: mfo:Metfor_1479

79. Protein N6 Octanoyl Lysine Sulfur Sulfurtransferase (rxn31528_c)
   Protein N6-(octanoyl)lysine + S-Adenosyl-L-methionine + 2 S <=> L-Methionine + H+ + 5'-Deoxyadenosine + Protein N6-(lipoyl)lysine  (cytosol)
   Genes: brw:GOP56_13175

80. DNA replication (dna_rxn)
   dATP + 0.5 dCTP + TTP + 0.5 dGTP + 4 ATP + H2O => DNA replication + 4 ADP + 4 Phosphate + PPi  (cytosol)

81. nitrite oxidase (rxn14184_c)
   O2 + 2 Nitrite => 2 Nitrate + 2 H+  (cytosol)

82. diacylglycerol kinase (n-C16:0) (rxn34879_c), EC 2.7.1.107
   1,2-Diacyl-sn-glycerol dihexadecanoyl + ATP <=> ADP + 1,2-dihexadecanoyl-sn-glycerol 3-phosphate  (cytosol)

83. palmitoyl-1-acylglycerol-3-phosphate O-acyltransferase (rxn10211_c), EC 2.3.1.51
   1-hexadecanoyl-sn-glycerol 3-phosphate + Palmitoyl-CoA <=> 1,2-dihexadecanoyl-sn-glycerol 3-phosphate + CoA  (cytosol)

84. CDP-Diacylglycerol pyrophostatase (n-C16:0) (rxn08202_c), EC 3.6.1.26
   CDP-1,2-dihexadecanoylglycerol + H2O <=> CMP + H+ + 1,2-dihexadecanoyl-sn-glycerol 3-phosphate  (cytosol)

85. CDP-Diacylglycerol pyrophostatase (n-C14:0) (rxn08200_c), EC 3.6.1.26
   CDP-1,2-ditetradecanoylglycerol + H2O <=> CMP + H+ + 1,2-ditetradecanoyl-sn-glycerol 3-phosphate  (cytosol)

86. myristoyl-1-acylglycerol-3-phosphate O-acyltransferase (rxn10212_c), EC 2.3.1.51
   1-tetradecanoyl-sn-glycerol 3-phosphate + H+ + Myristoyl-CoA <=> 1,2-ditetradecanoyl-sn-glycerol 3-phosphate + CoA  (cytosol)

87. diacylglycerol kinase (n-C14:0) (rxn08295_c), EC 2.7.1.107
   1,2-Diacyl-sn-glycerol ditetradecanoyl + ATP <=> ADP + 1,2-ditetradecanoyl-sn-glycerol 3-phosphate  (cytosol)

88. Phosphatidylglycerol synthase (n-C14:0) (rxn09109_c), EC 2.7.8.5
   Glycerol-3-phosphate + CDP-1,2-ditetradecanoylglycerol <=> Phosphatidylglycerophosphate ditetradecanoyl + CMP  (cytosol)

89. Lipid composition (lipid_rxn)
   0.005 Phosphatidylglycerophosphate dihexadecanoyl + 0.005 Phosphatidylglycerol dioctadecanoyl + 0.005 Phosphatidylglycerophosphate ditetradecanoyl + 0.005 Diglucosyl-1,2 dipalmitoylglycerol + 0.005 Diglucosyl-1,2 dimyristoylglycerol + 0.005 Monoglucosyl-1,2 dipalmitoylglycerol + 0.005 Monoglucosyl-1,2 dimyristoylglycerol => Lipid  (cytosol)

90. Sodium Pump (rxn18910_c), EC 3.6.3.9, 7.2.2.l
   H2O [extracellular] + ATP [cytosol] + 2 K+ [extracellular] + 3 Na+ [extracellular] <=> 2 K+ [cytosol] + 3 Na+ [cytosol] + ADP [cytosol] + Phosphate [cytosol] + H+ [cytosol]

91. myristoyl-glycerol-3-phosphate O-acyltransferase (rxn10203_c), EC 2.3.1.15
   Glycerol-3-phosphate + Myristoyl-CoA <=> CoA + 1-tetradecanoyl-sn-glycerol 3-phosphate  (cytosol)

92. Dehydropeptidase Ii (rxn38863_c), EC 3.5.1.14
   L-Serine + 2-Oxobutyrate => H2O + H+ + N-Acetyl-L-glutamate  (cytosol)

93. palmitoyl-UDP-glucosyltransferase (monoglucosyl) (rxn10280_c)
   UDP-glucose + 1,2-Diacyl-sn-glycerol dihexadecanoyl <=> UDP + Monoglucosyl-1,2 dipalmitoylglycerol  (cytosol)

94. palmitoyl-UDP-glucosyltransferase (diglucosyl) (rxn10271_c)
   Monoglucosyl-1,2 dipalmitoylglycerol + UDP-glucose <=> Diglucosyl-1,2 dipalmitoylglycerol + UDP  (cytosol)

95. Cofactor Pool (cofactor_rxn)
   0.005 Mn2+ + 0.005 BIOT + 0.005 PAN + 0.005 Pyridoxol + 0.005 Folate + 0.005 Nicotinamide + 0.005 ABEE + 0.005 Riboflavin + 0.005 Thiamin + 0.005 Co2+ + 0.005 Mg + 0.005 Na+ + 0.005 Ca2+ + 0.005 Fe2+ + 0.005 K+ + 0.005 Cl- + 0.005 Acetyl-CoA + 0.0005 CoA + 0.0005 FAD + 0.005 NAD + 0.005 NADH + 0.005 NADP + 0.005 NADPH + 0.005 ATP + 0.005 ADP + 0.5 Phosphate + 0.005 PPi + 0.005 GTP + 0.005 GDP => Cofactor Pool  (cytosol)

96. Glycerol-3-Phosphate: Acyl-Coa Acyltransferase (16:0) (rxn10202_c), EC 2.3.1.15
   H+ + Glycerol-3-phosphate + Palmitoyl-CoA <=> CoA + 1-hexadecanoyl-sn-glycerol 3-phosphate  (cytosol)

97. RNA transcription (rna_rxn)
   0.5 CTP + 0.5 UTP + 2 ATP + 0.5 GTP + H2O => RNA transcription + 2 ADP + 2 Phosphate + PPi  (cytosol)

98. Phosphatidylglycerol synthase (n-C16:0) (rxn09111_c), EC 2.7.8.5
   Glycerol-3-phosphate + CDP-1,2-dihexadecanoylglycerol <=> CMP + Phosphatidylglycerophosphate dihexadecanoyl  (cytosol)

99. myristoyl-UDP-glucosyltransferase (monoglucosyl) (rxn10281_c)
   UDP-glucose + 1,2-Diacyl-sn-glycerol ditetradecanoyl <=> UDP + Monoglucosyl-1,2 dimyristoylglycerol  (cytosol)

100. myristoyl-UDP-glucosyltransferase (diglucosyl) (rxn10272_c)
   Monoglucosyl-1,2 dimyristoylglycerol + UDP-glucose <=> Diglucosyl-1,2 dimyristoylglycerol + UDP  (cytosol)

101. Hydrogen selenide:NADP+ oxidoreductase (rxn06418_c), EC 1.8.1.2
   3 H2O + 3 NADPH + Selenide <=> 3 NADP + 10 H+ + Selenite  (cytosol)

102. biotin carboxylase (rxn34708_c), EC 6.3.4.14
   ATP + H2CO3 + Holo-[carboxylase] <=> Carboxybiotin-carboxyl-carrier protein + ADP + Phosphate + H+  (cytosol)
   Genes: bfm:BP422_06855 or bagr:BA6348_11820

103. Acetyl-Coa Carboxylase (Biotin-Dependent) (rxn34705_c), EC 6.4.1.2
   Acetyl-CoA + Carboxybiotin-carboxyl-carrier protein <=> Malonyl-CoA + Holo-[carboxylase]  (cytosol)
   Genes: bagr:BA6348_22090 or bagr:BA6348_22085

104. fatty-acyl-CoA synthase (n-C18:0CoA) (rxn09427_c)
   2 NADPH + 3 H+ + Malonyl-CoA + Palmitoyl-CoA => H2O + 2 NADP + CoA + CO2 + strcoa  (cytosol)

105. stearoyl-1-acylglycerol-3-phosphate O-acyltransferase (rxn10213_c), EC 2.3.1.51
   strcoa + 1-octadecanoyl-sn-glycerol 3-phosphate + H+ <=> 1,2-dioctadecanoyl-sn-glycerol 3-phosphate + CoA  (cytosol)

106. cardiolipin hydrolase (periplasm, n-C18:0) (rxn08224_c)
   cardiolipin tetraoctadecanoyl + H2O <=> 1,2-dioctadecanoyl-sn-glycerol 3-phosphate + Phosphatidylglycerol dioctadecanoyl  (cytosol)

107. cardiolipin synthase (periplasmic, n-C18:0) (rxn08231_c)
   2 Phosphatidylglycerol dioctadecanoyl <=> cardiolipin tetraoctadecanoyl + Glycerol  (cytosol)